Cardiolipin Biosynthesis CL(a-13:0/a-15:0/16:0/16:0) (SMP0359424)

Organism: Homo sapiens
Category: Metabolite Pathway / Metabolic

Reactions among these elements:
1. Dihydroxyacetone phosphate + NADH => Glycerol 3-phosphate + NAD; catalyst: Glycerol-3-phosphate dehydrogenase [NAD(+)], cytoplasmic (GPD1)
2. Anteisotridecanoyl-CoA + Glycerol 3-phosphate => Coenzyme A + LysoPA(a-13:0/0:0); catalyst: Glycerol-3-phosphate acyltransferase (GPAM)
3. LysoPA(a-13:0/0:0) + Anteisopentadecanoyl-CoA => PA(a-13:0/a-15:0) + Coenzyme A; catalyst: 1-Acyl-sn-glycerol-3-phosphate acyltransferase epsilon (AGPAT5)
4. Cytidine triphosphate + PA(a-13:0/a-15:0) => Pyrophosphate + CDP-DG(a-13:0/a-15:0); catalyst: Phosphatidate cytidylyltransferase 2 (CDS2)
5. CDP-DG(a-13:0/a-15:0) + Glycerol 3-phosphate => PGP(a-13:0/a-15:0) + Cytidine monophosphate; catalyst: CDP-diacylglycerol--glycerol-3-phosphate 3-phosphatidyltransferase, mitochondrial (PGS1)

Proteins:
Glycerol-3-phosphate dehydrogenase [NAD(+)], cytoplasmic (GPD1, P21695); 1-Acyl-sn-glycerol-3-phosphate acyltransferase epsilon (AGPAT5, Q9NUQ2); Phosphatidate cytidylyltransferase 2 (CDS2, O95674); CDP-diacylglycerol--glycerol-3-phosphate 3-phosphatidyltransferase, mitochondrial (PGS1, Q32NB8); Phosphatidylglycerophosphatase and protein-tyrosine phosphatase 1 (PTPMT1, Q8WUK0); Cardiolipin synthase (CRLS1, Q9UJA2); Glycerol-3-phosphate acyltransferase

Genes in the diagram:
GPAM

Metabolites:
Anteisopentadecanoyl-CoA; Anteisotridecanoyl-CoA; CDP-DG(16:0/16:0); CDP-DG(a-13:0/a-15:0); Coenzyme A; Cytidine monophosphate; Cytidine triphosphate; Dihydroxyacetone phosphate; Glycerol 3-phosphate; Hydrogen Ion; LysoPA(a-13:0/0:0); NAD; NADH; PA(a-13:0/a-15:0); PG(16:0/16:0); PGP(a-13:0/a-15:0); Phosphate; Pyrophosphate; Water

Summary:
Cardiolipin (CL) is an important component of the inner mitochondrial membrane where it constitutes about 20% of the total lipid composition. It is essential for the optimal function of numerous enzymes that are involved in mitochondrial energy metabolism (Wikipedia). Cardiolipin biosynthesis occurs mainly in the mitochondria, but there also exists an alternative synthesis route for CDP-diacylglycerol that takes place in the endoplasmic reticulum. This second route may supplement this pathway. All membrane-localized enzymes are coloured dark green in the image. First, dihydroxyacetone phosphate (or glycerone phosphate) from glycolysis is used by the cytosolic enzyme glycerol-3-phosphate dehydrogenase [NAD(+)] to synthesize sn-glycerol 3-phosphate. Second, the mitochondrial outer membrane enzyme glycerol-3-phosphate acyltransferase esterifies an acyl-group to the sn-1 position of sn-glycerol 3-phosphate to form 1-acyl-sn-glycerol 3-phosphate (lysophosphatidic acid or LPA). Third, the enzyme 1-acyl-sn-glycerol-3-phosphate acyltransferase converts LPA into phosphatidic acid (PA or 1,2-diacyl-sn-glycerol 3-phosphate) by esterifying an acyl-group to the sn-2 position of the glycerol backbone. PA is then transferred to the inner mitochondrial membrane to continue cardiolipin synthesis. Fourth, magnesium-dependent phosphatidate cytidylyltransferase catalyzes the conversion of PA into CDP-diacylglycerol. Fifth, CDP-diacylglycerol--glycerol-3-phosphate 3-phosphatidyltransferase synthesizes phosphatidylglycerophosphate (PGP). Sixth, phosphatidylglycerophosphatase and protein-tyrosine phosphatase dephosphorylates PGP to form phosphatidylglycerol (PG). Last, cardiolipin synthase catalyzes the synthesis of cardiolipin by transferring a phosphatidyl group from a second CDP-diacylglycerol to PG. It requires a divalent metal cation cofactor.

References:
PMID 16678169, PMID 21173190, PMID 22409430, PMID 16460752, PMID 24549054, PMID 7772607, PMID 14702039, PMID 17974005